# C5-Branched dibasic acid metabolism - Aeromonas hydrophila YL17
KEGG pathway ahd00660
Organism: Aeromonas hydrophila YL17 (Prokaryotes > Bacteria > other Gammaproteobacteria > Aeromonas)
Genes are placed on KEGG's reference pathway by orthology. The organism may not use every step.
Class: Metabolism > Carbohydrate metabolism

Isoleucine biosynthesis, pyruvate => 2-oxobutanoate (module M00535, partly present):
(1) Pyruvate => (R)-2-Methylmalate. Reaction R07399. No gene is listed for this step.
(2) (R)-2-Methylmalate <=> 2-Methylmaleate. (R)-2-Methylmalate <=> 2-Methylmaleate + H2O (R03896, EC 4.2.1.35). Catalysed by 3-isopropylmalate/(R)-2-methylmalate dehydratase large subunit: AI20_14845; 3-isopropylmalate/(R)-2-methylmalate dehydratase small subunit: leuD (AI20_14850).
(3) 2-Methylmaleate <=> D-erythro-3-Methylmalate. 2-Methylmaleate + H2O <=> D-erythro-3-Methylmalate (R03898, EC 4.2.1.35). Catalysed by 3-isopropylmalate/(R)-2-methylmalate dehydratase large subunit: AI20_14845; 3-isopropylmalate/(R)-2-methylmalate dehydratase small subunit: leuD.
(4) D-erythro-3-Methylmalate <=> 2-Oxobutanoate. 2-Oxobutanoate + CO2 + NADH + H+ <=> D-erythro-3-Methylmalate + NAD+ (R00994, EC 1.1.1.85). Catalysed by 3-isopropylmalate dehydrogenase: AI20_14840.

Further reactions:
  Pyruvate => (S)-2-Acetolactate. (S)-2-Acetolactate + CO2 <=> 2 Pyruvate (R00226, EC 2.2.1.6). Catalysed by acetolactate synthase I/II/III large subunit: AI20_14810, AI20_20020, AI20_13590; acetolactate synthase I/III small subunit: ilvH (AI20_14805); acetolactate synthase II small subunit: AI20_20025.
  (S)-2-Acetolactate => (R)-Acetoin. (S)-2-Acetolactate <=> (R)-Acetoin + CO2 (R02948, EC 4.1.1.5). Catalysed by acetolactate decarboxylase: AI20_13595.
  Itaconate <=> Itaconyl-CoA. ATP + Itaconate + CoA <=> ADP + Orthophosphate + Itaconyl-CoA (R02404, EC 6.2.1.5). Catalysed by succinyl-CoA synthetase alpha subunit: AI20_09520; succinyl-CoA synthetase beta subunit: sucC (AI20_09525).
